A KEGG organism pathway
Organism: Phytobacter diazotrophicus (Prokaryotes > Bacteria > Enterobacteria > Phytobacter) (part 1 of 3)
The steps and any description are KEGG's general ones. This genome's genes are matched to them by orthology.

## Reaction sequence 1
Step 1: L-Glutamate <=> L-Glutamyl-tRNA(Glu). tRNA(Glu) + L-Glutamate + ATP <=> L-Glutamyl-tRNA(Glu) + Diphosphate + AMP (R05578, EC 6.1.1.17). Catalysed by glutamyl-tRNA synthetase: gltX (HHA33_09360).
Step 2: L-Glutamyl-tRNA(Glu) <=> (S)-4-Amino-5-oxopentanoate. L-Glutamyl-tRNA(Glu) + NADPH + H+ <=> (S)-4-Amino-5-oxopentanoate + tRNA(Glu) + NADP+ (R04109, EC 1.2.1.70). Catalysed by glutamyl-tRNA reductase: hemA (HHA33_16445).
Step 3: (S)-4-Amino-5-oxopentanoate <=> 5-Aminolevulinate. 5-Aminolevulinate <=> (S)-4-Amino-5-oxopentanoate (R02272, EC 5.4.3.8). Catalysed by glutamate-1-semialdehyde 2,1-aminomutase: hemL (HHA33_23530).
Step 4: 5-Aminolevulinate <=> Porphobilinogen. 2 5-Aminolevulinate <=> Porphobilinogen + 2 H2O (R00036, EC 4.2.1.24). Catalysed by porphobilinogen synthase: hemB (HHA33_22525).
Step 5: Porphobilinogen <=> Hydroxymethylbilane. 4 Porphobilinogen + H2O <=> Hydroxymethylbilane + 4 Ammonia (R00084, EC 2.5.1.61). Catalysed by hydroxymethylbilane synthase: hemC (HHA33_01165).
Step 6: Hydroxymethylbilane <=> Uroporphyrinogen III. Hydroxymethylbilane <=> Uroporphyrinogen III + H2O (R03165, EC 4.2.1.75). Catalysed by uroporphyrinogen-III synthase: hemD (HHA33_01170).
Step 7: Uroporphyrinogen III <=> Coproporphyrinogen III. Uroporphyrinogen III <=> Coproporphyrinogen III + 4 CO2 (R03197, EC 4.1.1.37). Catalysed by uroporphyrinogen decarboxylase: hemE (HHA33_00755).
Step 8: Coproporphyrinogen III <=> Protoporphyrinogen IX. Coproporphyrinogen III + Oxygen <=> Protoporphyrinogen IX + 2 CO2 + 2 H2O (R03220, EC 1.3.3.3). Catalysed by coproporphyrinogen III oxidase: hemF (HHA33_09215). Alternatively: Coproporphyrinogen III + 2 S-Adenosyl-L-methionine <=> Protoporphyrinogen IX + 2 CO2 + 2 L-Methionine + 2 5'-Deoxyadenosine (R06895, EC 1.3.98.3). Catalysed by oxygen-independent coproporphyrinogen III oxidase: hemN (HHA33_01965).
Step 9: Protoporphyrinogen IX => Protoporphyrin. Protoporphyrinogen IX + 3 Quinone <=> Protoporphyrin + 3 Hydroquinone (R09489, EC 1.3.5.3). Catalysed by menaquinone-dependent protoporphyrinogen oxidase: hemG (HHA33_00935). Alternatively: Protoporphyrinogen IX + 3 Acceptor <=> Protoporphyrin + 3 Reduced acceptor (R12605, EC 1.3.99.-). Catalysed by protoporphyrinogen IX oxidase: HHA33_13245.
Step 10: Protoporphyrin <=> Heme. Protoporphyrin + Fe2+ <=> Heme + 2 H+ (R00310, EC 4.98.1.1). Catalysed by protoporphyrin/coproporphyrin ferrochelatase: hemH (HHA33_21825).

## Reaction sequence 2
Step 1: Pyruvate <=> (S)-2-Acetolactate. (S)-2-Acetolactate + CO2 <=> 2 Pyruvate (R00226, EC 2.2.1.6). Catalysed by acetolactate synthase I/II/III large subunit: HHA33_01350, ilvB (HHA33_02405), alsS (HHA33_16540), ilvI (HHA33_23875); acetolactate synthase I/III small subunit: ilvN (HHA33_02410), ilvN (HHA33_23870); acetolactate synthase II small subunit: ilvM (HHA33_01345).
Step 2: (S)-2-Acetolactate <=> 3-Hydroxy-3-methyl-2-oxobutanoic acid (R05071, EC 1.1.1.86). Catalysed by ketol-acid reductoisomerase: ilvC (HHA33_01310).
Step 3: 3-Hydroxy-3-methyl-2-oxobutanoic acid <=> (R)-2,3-Dihydroxy-3-methylbutanoate. (R)-2,3-Dihydroxy-3-methylbutanoate + NADP+ <=> 3-Hydroxy-3-methyl-2-oxobutanoic acid + NADPH + H+ (R04440, EC 1.1.1.86). Catalysed by ketol-acid reductoisomerase: ilvC.
* Alternative to steps 2-3: (S)-2-Acetolactate => (R)-2,3-Dihydroxy-3-methylbutanoate. (R)-2,3-Dihydroxy-3-methylbutanoate + NADP+ <=> (S)-2-Acetolactate + NADPH + H+ (R04439, EC 1.1.1.86). Catalysed by ketol-acid reductoisomerase: ilvC.
Step 4: (R)-2,3-Dihydroxy-3-methylbutanoate <=> 3-Methyl-2-oxobutanoic acid. (R)-2,3-Dihydroxy-3-methylbutanoate <=> 3-Methyl-2-oxobutanoic acid + H2O (R04441, EC 4.2.1.9). Catalysed by dihydroxy-acid dehydratase: ilvD (HHA33_01335).
Step 5: 3-Methyl-2-oxobutanoic acid <=> L-Valine. L-Valine + 2-Oxoglutarate <=> 3-Methyl-2-oxobutanoic acid + L-Glutamate (R01214, EC 2.6.1.42). Catalysed by branched-chain amino acid aminotransferase: HHA33_01340.
Step 6: New starting compound: 2-Oxobutanoate <=> (S)-2-Aceto-2-hydroxybutanoate. Pyruvate + 2-Oxobutanoate <=> (S)-2-Aceto-2-hydroxybutanoate + CO2 (R08648, EC 2.2.1.6). Catalysed by acetolactate synthase I/II/III large subunit: HHA33_01350, ilvB, alsS, ilvI; acetolactate synthase I/III small subunit: ilvN; acetolactate synthase II small subunit: ilvM.
Step 7: (S)-2-Aceto-2-hydroxybutanoate <=> (R)-3-Hydroxy-3-methyl-2-oxopentanoate (R05069, EC 1.1.1.86). Catalysed by ketol-acid reductoisomerase: ilvC.
Step 8: (R)-3-Hydroxy-3-methyl-2-oxopentanoate <=> (R)-2,3-Dihydroxy-3-methylpentanoate. (R)-2,3-Dihydroxy-3-methylpentanoate + NADP+ <=> (R)-3-Hydroxy-3-methyl-2-oxopentanoate + NADPH + H+ (R05068, EC 1.1.1.86). Catalysed by ketol-acid reductoisomerase: ilvC.
Step 9: (R)-2,3-Dihydroxy-3-methylpentanoate <=> (S)-3-Methyl-2-oxopentanoic acid. (R)-2,3-Dihydroxy-3-methylpentanoate <=> (S)-3-Methyl-2-oxopentanoic acid + H2O (R05070, EC 4.2.1.9). Catalysed by dihydroxy-acid dehydratase: ilvD.
Step 10: (S)-3-Methyl-2-oxopentanoic acid <=> L-Isoleucine. L-Isoleucine + 2-Oxoglutarate <=> (S)-3-Methyl-2-oxopentanoic acid + L-Glutamate (R02199, EC 2.6.1.42). Catalysed by branched-chain amino acid aminotransferase: HHA33_01340.

## Reaction sequence 3
Step 1: 5-Phospho-alpha-D-ribose 1-diphosphate <=> 1-(5-Phospho-D-ribosyl)-ATP. 1-(5-Phospho-D-ribosyl)-ATP + Diphosphate <=> ATP + 5-Phospho-alpha-D-ribose 1-diphosphate (R01071, EC 2.4.2.17). Catalysed by ATP phosphoribosyltransferase: hisG (HHA33_11120).
Step 2: 1-(5-Phospho-D-ribosyl)-ATP <=> Phosphoribosyl-AMP. 1-(5-Phospho-D-ribosyl)-ATP + H2O <=> Phosphoribosyl-AMP + Diphosphate (R04035, EC 3.6.1.31). Catalysed by phosphoribosyl-AMP cyclohydrolase / phosphoribosyl-ATP pyrophosphohydrolase: HHA33_11085.
Step 3: Phosphoribosyl-AMP <=> 5-(5-Phospho-D-ribosylaminoformimino)-1-(5-phosphoribosyl)-imidazole-4-carboxamide. Phosphoribosyl-AMP + H2O <=> 5-(5-Phospho-D-ribosylaminoformimino)-1-(5-phosphoribosyl)-imidazole-4-carboxamide (R04037, EC 3.5.4.19). Catalysed by phosphoribosyl-AMP cyclohydrolase / phosphoribosyl-ATP pyrophosphohydrolase: HHA33_11085.
Step 4: 5-(5-Phospho-D-ribosylaminoformimino)-1-(5-phosphoribosyl)-imidazole-4-carboxamide <=> N-(5'-Phospho-D-1'-ribulosylformimino)-5-amino-1-(5''-phospho-D-ribosyl)-4-imidazolecarboxamide (R04640, EC 5.3.1.16). Catalysed by phosphoribosylformimino-5-aminoimidazole carboxamide ribotide isomerase: hisA (HHA33_11095).
Step 5: N-(5'-Phospho-D-1'-ribulosylformimino)-5-amino-1-(5''-phospho-D-ribosyl)-4-imidazolecarboxamide <=> D-erythro-1-(Imidazol-4-yl)glycerol 3-phosphate. N-(5'-Phospho-D-1'-ribulosylformimino)-5-amino-1-(5''-phospho-D-ribosyl)-4-imidazolecarboxamide + L-Glutamine <=> D-erythro-1-(Imidazol-4-yl)glycerol 3-phosphate + 1-(5'-Phosphoribosyl)-5-amino-4-imidazolecarboxamide + L-Glutamate (R04558, EC 4.3.2.10). Catalysed by imidazole glycerol-phosphate synthase subunit HisF: hisF (HHA33_11090); imidazole glycerol-phosphate synthase subunit HisH: hisH (HHA33_11100).
Step 6: D-erythro-1-(Imidazol-4-yl)glycerol 3-phosphate <=> 3-(Imidazol-4-yl)-2-oxopropyl phosphate. D-erythro-1-(Imidazol-4-yl)glycerol 3-phosphate <=> 3-(Imidazol-4-yl)-2-oxopropyl phosphate + H2O (R03457, EC 4.2.1.19). Catalysed by imidazoleglycerol-phosphate dehydratase / histidinol-phosphatase: hisB (HHA33_11105).
Step 7: 3-(Imidazol-4-yl)-2-oxopropyl phosphate <=> L-Histidinol phosphate. L-Histidinol phosphate + 2-Oxoglutarate <=> 3-(Imidazol-4-yl)-2-oxopropyl phosphate + L-Glutamate (R03243, EC 2.6.1.9). Catalysed by histidinol-phosphate aminotransferase: hisC (HHA33_11110), hisC (HHA33_12685).
Step 8: L-Histidinol phosphate <=> L-Histidinol. L-Histidinol phosphate + H2O <=> L-Histidinol + Orthophosphate (R03013, EC 3.1.3.15). Catalysed by imidazoleglycerol-phosphate dehydratase / histidinol-phosphatase: hisB; histidinol-phosphatase: HHA33_13065.
Step 9: L-Histidinol <=> L-Histidinal. L-Histidinol + NAD+ <=> L-Histidinal + NADH + H+ (R03012, EC 1.1.1.23). Catalysed by histidinol dehydrogenase: hisD (HHA33_11115).
Step 10: L-Histidinal <=> L-Histidine. L-Histidinal + H2O + NAD+ <=> L-Histidine + NADH + H+ (R01163, EC 1.1.1.23). Catalysed by histidinol dehydrogenase: hisD.

## Reaction sequence 4
Step 1: GTP <=> 2,5-Diamino-6-(5-phospho-D-ribosylamino)pyrimidin-4(3H)-one. GTP + 4 H2O <=> Formate + 2,5-Diamino-6-(5-phospho-D-ribosylamino)pyrimidin-4(3H)-one + 2 Orthophosphate (R00425, EC 3.5.4.25). Catalysed by GTP cyclohydrolase II: ribA (HHA33_14370).
Step 2: 2,5-Diamino-6-(5-phospho-D-ribosylamino)pyrimidin-4(3H)-one <=> 5-Amino-6-(5'-phosphoribosylamino)uracil. 2,5-Diamino-6-(5-phospho-D-ribosylamino)pyrimidin-4(3H)-one + H2O <=> 5-Amino-6-(5'-phosphoribosylamino)uracil + Ammonia (R03459, EC 3.5.4.26). Catalysed by diaminohydroxyphosphoribosylaminopyrimidine deaminase / 5-amino-6-(5-phosphoribosylamino)uracil reductase: ribD (HHA33_22290).
Step 3: 5-Amino-6-(5'-phosphoribosylamino)uracil <=> 5-Amino-6-(5'-phospho-D-ribitylamino)uracil. 5-Amino-6-(5'-phospho-D-ribitylamino)uracil + NADP+ <=> 5-Amino-6-(5'-phosphoribosylamino)uracil + NADPH + H+ (R03458, EC 1.1.1.193). Catalysed by diaminohydroxyphosphoribosylaminopyrimidine deaminase / 5-amino-6-(5-phosphoribosylamino)uracil reductase: ribD.
Step 4: 5-Amino-6-(5'-phospho-D-ribitylamino)uracil <=> 5-Amino-6-(1-D-ribitylamino)uracil. 5-Amino-6-(5'-phospho-D-ribitylamino)uracil + H2O <=> 5-Amino-6-(1-D-ribitylamino)uracil + Orthophosphate (R07280, EC 3.1.3.104). Catalysed by FMN hydrolase / 5-amino-6-(5-phospho-D-ribitylamino)uracil phosphatase: yigB (HHA33_01125).
Step 5: New starting compound: D-Ribulose 5-phosphate <=> L-3,4-Dihydroxybutan-2-one 4-phosphate. D-Ribulose 5-phosphate <=> L-3,4-Dihydroxybutan-2-one 4-phosphate + Formate (R07281, EC 4.1.99.12). Catalysed by 3,4-dihydroxy 2-butanone 4-phosphate synthase: ribB (HHA33_05980).
Step 6: 5-Amino-6-(1-D-ribitylamino)uracil + L-3,4-Dihydroxybutan-2-one 4-phosphate <=> 6,7-Dimethyl-8-(D-ribityl)lumazine. 5-Amino-6-(1-D-ribitylamino)uracil + L-3,4-Dihydroxybutan-2-one 4-phosphate <=> 6,7-Dimethyl-8-(D-ribityl)lumazine + 2 H2O + Orthophosphate (R04457, EC 2.5.1.78). Catalysed by 6,7-dimethyl-8-ribityllumazine synthase: ribE (HHA33_22285).
Step 7: 6,7-Dimethyl-8-(D-ribityl)lumazine <=> Riboflavin. 2 6,7-Dimethyl-8-(D-ribityl)lumazine <=> Riboflavin + 5-Amino-6-(1-D-ribitylamino)uracil (R00066, EC 2.5.1.9). Catalysed by riboflavin synthase: HHA33_13105.
Step 8: Riboflavin <=> FMN. ATP + Riboflavin <=> ADP + FMN (R00549, EC 2.7.1.26). Catalysed by riboflavin kinase / FMN adenylyltransferase: ribF (HHA33_24180).
Step 9: FMN <=> FAD. ATP + FMN <=> Diphosphate + FAD (R00161, EC 2.7.7.2). Catalysed by riboflavin kinase / FMN adenylyltransferase: ribF.

## Reaction sequence 5
Step 1: Chorismate <=> Isochorismate (R01717, EC 5.4.4.2). Catalysed by isochorismate synthase: entC (HHA33_20735); menaquinone-specific isochorismate synthase: menF (HHA33_10095).
Step 2: Isochorismate <=> 2-Succinyl-5-enolpyruvyl-6-hydroxy-3-cyclohexene-1-carboxylate. Isochorismate + 2-Oxoglutarate <=> 2-Succinyl-5-enolpyruvyl-6-hydroxy-3-cyclohexene-1-carboxylate + CO2 (R08165, EC 2.2.1.9). Catalysed by 2-succinyl-5-enolpyruvyl-6-hydroxy-3-cyclohexene-1-carboxylate synthase: menD (HHA33_10100).
Step 3: 2-Succinyl-5-enolpyruvyl-6-hydroxy-3-cyclohexene-1-carboxylate <=> (1R,6R)-6-Hydroxy-2-succinylcyclohexa-2,4-diene-1-carboxylate. 2-Succinyl-5-enolpyruvyl-6-hydroxy-3-cyclohexene-1-carboxylate <=> (1R,6R)-6-Hydroxy-2-succinylcyclohexa-2,4-diene-1-carboxylate + Pyruvate (R08166, EC 4.2.99.20). Catalysed by 2-succinyl-6-hydroxy-2,4-cyclohexadiene-1-carboxylate synthase: menH (HHA33_10105).
Step 4: (1R,6R)-6-Hydroxy-2-succinylcyclohexa-2,4-diene-1-carboxylate <=> 2-Succinylbenzoate. 2-Succinylbenzoate + H2O <=> (1R,6R)-6-Hydroxy-2-succinylcyclohexa-2,4-diene-1-carboxylate (R04031, EC 4.2.1.113). Catalysed by o-succinylbenzoate synthase: menC (HHA33_10115).
Step 5: 2-Succinylbenzoate <=> 2-Succinylbenzoyl-CoA. ATP + 2-Succinylbenzoate + CoA <=> AMP + Diphosphate + 2-Succinylbenzoyl-CoA (R04030, EC 6.2.1.26). Catalysed by o-succinylbenzoate---CoA ligase: menE (HHA33_10120).
Step 6: 2-Succinylbenzoyl-CoA <=> 1,4-Dihydroxy-2-naphthoyl-CoA. 2-Succinylbenzoyl-CoA <=> 1,4-Dihydroxy-2-naphthoyl-CoA + H2O (R07263, EC 4.1.3.36). Catalysed by naphthoate synthase: menB (HHA33_10110).
Step 7: 1,4-Dihydroxy-2-naphthoyl-CoA <=> 1,4-Dihydroxy-2-naphthoate. 1,4-Dihydroxy-2-naphthoyl-CoA + H2O <=> 1,4-Dihydroxy-2-naphthoate + CoA (R07262, EC 3.1.2.28). Catalysed by 1,4-dihydroxy-2-naphthoyl-CoA hydrolase: menI (HHA33_12990).
Step 8: 1,4-Dihydroxy-2-naphthoate + all-trans-Polyprenyl diphosphate <=> Demethylmenaquinol. all-trans-Polyprenyl diphosphate + 1,4-Dihydroxy-2-naphthoate <=> Demethylmenaquinol + Diphosphate + CO2 (R10757, EC 2.5.1.74). Catalysed by 1,4-dihydroxy-2-naphthoate polyprenyltransferase: menA (HHA33_01610).
Step 9: Demethylmenaquinol <=> Menaquinol. Demethylmenaquinol + S-Adenosyl-L-methionine <=> Menaquinol + S-Adenosyl-L-homocysteine (R09736, EC 2.1.1.163). Catalysed by demethylmenaquinone methyltransferase / 2-methoxy-6-polyprenyl-1,4-benzoquinol methylase: ubiE (HHA33_01015).

## Reaction sequence 6
Step 1: Chorismate <=> 4-Hydroxybenzoate. 4-Hydroxybenzoate + Pyruvate <=> Chorismate (R01302, EC 4.1.3.40). Catalysed by chorismate lyase: ubiC (HHA33_00480).
Step 2: 4-Hydroxybenzoate + all-trans-Polyprenyl diphosphate <=> 4-Hydroxy-3-polyprenylbenzoate. all-trans-Polyprenyl diphosphate + 4-Hydroxybenzoate <=> 4-Hydroxy-3-polyprenylbenzoate + Diphosphate (R05000, EC 2.5.1.39). Catalysed by 4-hydroxybenzoate polyprenyltransferase: ubiA (HHA33_00475).
Step 3: 4-Hydroxy-3-polyprenylbenzoate <=> 2-Polyprenylphenol. 2-Polyprenylphenol + CO2 <=> 4-Hydroxy-3-polyprenylbenzoate (R04985, EC 4.1.1.98). Catalysed by 4-hydroxy-3-polyprenylbenzoate decarboxylase: ubiD (HHA33_00975); flavin prenyltransferase: HHA33_06785, HHA33_07490, HHA33_09865.
Step 4: 2-Polyprenylphenol <=> 2-Polyprenyl-6-hydroxyphenol. 2-Polyprenylphenol + NADPH + H+ + Oxygen <=> 2-Polyprenyl-6-hydroxyphenol + NADP+ + H2O (R08768, EC 1.14.13.240). Catalysed by 2-polyprenylphenol 6-hydroxylase: ubiI (HHA33_06685).
Step 5: 2-Polyprenyl-6-hydroxyphenol <=> 2-Polyprenyl-6-methoxyphenol. 2-Polyprenyl-6-hydroxyphenol + S-Adenosyl-L-methionine <=> 2-Polyprenyl-6-methoxyphenol + S-Adenosyl-L-homocysteine (R08769, EC 2.1.1.222). Catalysed by 2-polyprenyl-6-hydroxyphenyl methylase / 3-demethylubiquinone-9 3-methyltransferase: ubiG (HHA33_10200).
Step 6: 2-Polyprenyl-6-methoxyphenol <=> 2-Methoxy-6-all-trans-polyprenyl-1,4-benzoquinol. 2-Polyprenyl-6-methoxyphenol + Oxygen <=> 2-Methoxy-6-all-trans-polyprenyl-1,4-benzoquinol + H2O (R12658, EC 1.14.13.-). Catalysed by 2-octaprenyl-6-methoxyphenol hydroxylase: ubiH (HHA33_06680).
Step 7: 2-Methoxy-6-all-trans-polyprenyl-1,4-benzoquinol <=> 5-Methoxy-2-methyl-3-(all-trans-polyprenyl)benzene-1,4-diol. S-Adenosyl-L-methionine + 2-Methoxy-6-all-trans-polyprenyl-1,4-benzoquinol <=> S-Adenosyl-L-homocysteine + 5-Methoxy-2-methyl-3-(all-trans-polyprenyl)benzene-1,4-diol (R09737, EC 2.1.1.201). Catalysed by demethylmenaquinone methyltransferase / 2-methoxy-6-polyprenyl-1,4-benzoquinol methylase: ubiE.
Step 8: 5-Methoxy-2-methyl-3-(all-trans-polyprenyl)benzene-1,4-diol <=> 3-Demethylubiquinol. 5-Methoxy-2-methyl-3-(all-trans-polyprenyl)benzene-1,4-diol + Reduced acceptor + Oxygen <=> 3-Demethylubiquinol + Acceptor + H2O (R12067, EC 1.14.99.60). Catalysed by 3-demethoxyubiquinol 3-hydroxylase: ubiF (HHA33_20360).
Step 9: 3-Demethylubiquinol <=> Ubiquinol. S-Adenosyl-L-methionine + 3-Demethylubiquinol <=> S-Adenosyl-L-homocysteine + Ubiquinol (R12657, EC 2.1.1.64). Catalysed by 2-polyprenyl-6-hydroxyphenyl methylase / 3-demethylubiquinone-9 3-methyltransferase: ubiG.

## Reaction sequence 7
Step 1: D-Glyceraldehyde 3-phosphate + Pyruvate <=> 1-Deoxy-D-xylulose 5-phosphate. Pyruvate + D-Glyceraldehyde 3-phosphate <=> 1-Deoxy-D-xylulose 5-phosphate + CO2 (R05636, EC 2.2.1.7). Catalysed by 1-deoxy-D-xylulose-5-phosphate synthase: dxs (HHA33_22260).
Step 2: 1-Deoxy-D-xylulose 5-phosphate <=> 2-C-Methyl-D-erythritol 4-phosphate. 2-C-Methyl-D-erythritol 4-phosphate + NADP+ <=> 1-Deoxy-D-xylulose 5-phosphate + NADPH + H+ (R05688, EC 1.1.1.267). Catalysed by 1-deoxy-D-xylulose-5-phosphate reductoisomerase: ispC (HHA33_23450).
Step 3: 2-C-Methyl-D-erythritol 4-phosphate <=> 4-(Cytidine 5'-diphospho)-2-C-methyl-D-erythritol. 2-C-Methyl-D-erythritol 4-phosphate + CTP <=> 4-(Cytidine 5'-diphospho)-2-C-methyl-D-erythritol + Diphosphate (R05633, EC 2.7.7.60). Catalysed by 2-C-methyl-D-erythritol 4-phosphate cytidylyltransferase: ispD (HHA33_07445).
Step 4: 4-(Cytidine 5'-diphospho)-2-C-methyl-D-erythritol <=> 2-Phospho-4-(cytidine 5'-diphospho)-2-C-methyl-D-erythritol. 4-(Cytidine 5'-diphospho)-2-C-methyl-D-erythritol + ATP <=> 2-Phospho-4-(cytidine 5'-diphospho)-2-C-methyl-D-erythritol + ADP (R05634, EC 2.7.1.148). Catalysed by 4-diphosphocytidyl-2-C-methyl-D-erythritol kinase: ispE (HHA33_16455).
Step 5: 2-Phospho-4-(cytidine 5'-diphospho)-2-C-methyl-D-erythritol <=> 2-C-Methyl-D-erythritol 2,4-cyclodiphosphate. 2-Phospho-4-(cytidine 5'-diphospho)-2-C-methyl-D-erythritol <=> 2-C-Methyl-D-erythritol 2,4-cyclodiphosphate + CMP (R05637, EC 4.6.1.12). Catalysed by 2-C-methyl-D-erythritol 2,4-cyclodiphosphate synthase: ispF (HHA33_07450).
Step 6: 2-C-Methyl-D-erythritol 2,4-cyclodiphosphate <=> 1-Hydroxy-2-methyl-2-butenyl 4-diphosphate. 2-C-Methyl-D-erythritol 2,4-cyclodiphosphate + 2 Reduced ferredoxin <=> 1-Hydroxy-2-methyl-2-butenyl 4-diphosphate + H2O + 2 Oxidized ferredoxin (R08689, EC 1.17.7.1). Catalysed by (E)-4-hydroxy-3-methylbut-2-enyl-diphosphate synthase: ispG (HHA33_08645). Alternatively: 1-Hydroxy-2-methyl-2-butenyl 4-diphosphate + H2O + Oxidized flavodoxin <=> 2-C-Methyl-D-erythritol 2,4-cyclodiphosphate + Reduced flavodoxin (R10859, EC 1.17.7.3). Catalysed by (E)-4-hydroxy-3-methylbut-2-enyl-diphosphate synthase: ispG.
Step 7: 1-Hydroxy-2-methyl-2-butenyl 4-diphosphate <=> Isopentenyl diphosphate. 1-Hydroxy-2-methyl-2-butenyl 4-diphosphate + 2 Reduced ferredoxin + 2 H+ <=> Isopentenyl diphosphate + 2 Oxidized ferredoxin + H2O (R05884, EC 1.17.7.4). Catalysed by 4-hydroxy-3-methylbut-2-en-1-yl diphosphate reductase: ispH (HHA33_24160).
Step 8: Isopentenyl diphosphate <=> Dimethylallyl diphosphate (R01123, EC 5.3.3.2). Catalysed by isopentenyl-diphosphate Delta-isomerase: idi (HHA33_06775).

## Reaction sequence 8
Step 1: L-Glutamyl-tRNA(Glu) <=> (S)-4-Amino-5-oxopentanoate. Reaction R04109 (hemA), as in step 2 of reaction sequence 1.
Step 2: (S)-4-Amino-5-oxopentanoate <=> 5-Aminolevulinate. Reaction R02272 (hemL), as in step 3 of reaction sequence 1.
Step 3: 5-Aminolevulinate <=> Porphobilinogen. Reaction R00036 (hemB), as in step 4 of reaction sequence 1.
Step 4: Porphobilinogen <=> Hydroxymethylbilane. Reaction R00084 (hemC), as in step 5 of reaction sequence 1.
Step 5: Hydroxymethylbilane <=> Uroporphyrinogen III. Reaction R03165 (hemD), as in step 6 of reaction sequence 1.
Step 6: Uroporphyrinogen III <=> Precorrin 2. 2 S-Adenosyl-L-methionine + Uroporphyrinogen III <=> 2 S-Adenosyl-L-homocysteine + Precorrin 2 (R03194, EC 2.1.1.107). Catalysed by uroporphyrin-III C-methyltransferase / precorrin-2 dehydrogenase / sirohydrochlorin ferrochelatase: cobA (HHA33_04290), cobA (HHA33_07415); uroporphyrin-III C-methyltransferase: cobA (HHA33_11175); uroporphyrin-III C-methyltransferase: hemX (HHA33_01175).
Step 7: Precorrin 2 <=> Sirohydrochlorin. Precorrin 2 + NAD+ <=> Sirohydrochlorin + NADH + H+ (R03947, EC 1.3.1.76). Catalysed by uroporphyrin-III C-methyltransferase / precorrin-2 dehydrogenase / sirohydrochlorin ferrochelatase: cobA.
Step 8: Sirohydrochlorin <=> Siroheme. Siroheme + 2 H+ <=> Fe2+ + Sirohydrochlorin (R02864, EC 4.99.1.4). Catalysed by uroporphyrin-III C-methyltransferase / precorrin-2 dehydrogenase / sirohydrochlorin ferrochelatase: cobA.

## Reaction sequence 9
Step 1: Chorismate <=> 4-Hydroxybenzoate. Reaction R01302 (ubiC), as in step 1 of reaction sequence 6.
Step 2: 4-Hydroxybenzoate + all-trans-Polyprenyl diphosphate <=> 4-Hydroxy-3-polyprenylbenzoate. Reaction R05000 (ubiA), as in step 2 of reaction sequence 6.
Step 3: 4-Hydroxy-3-polyprenylbenzoate <=> 2-Polyprenylphenol. Reaction R04985 (ubiD, HHA33_06785, HHA33_07490, HHA33_09865), as in step 3 of reaction sequence 6.
Step 4: 2-Polyprenylphenol <=> 2-Polyprenyl-6-hydroxyphenol. 2-Polyprenylphenol + Prephenate + Acceptor <=> 2-Polyprenyl-6-hydroxyphenol + Phenylpyruvate + CO2 + Reduced acceptor (R13439, EC 1.97.1.15). Catalysed by 2-(all-trans-polyprenyl)phenol 6-hydroxylase (prephenate) UbiU: HHA33_05315; 2-(all-trans-polyprenyl)phenol 6-hydroxylase (prephenate) UbiV: HHA33_05310.
Step 5: 2-Polyprenyl-6-hydroxyphenol <=> 2-Polyprenyl-6-methoxyphenol. Reaction R08769 (ubiG), as in step 5 of reaction sequence 6.
Step 6: 2-Polyprenyl-6-methoxyphenol <=> 2-Methoxy-6-all-trans-polyprenyl-1,4-benzoquinol. 2-Polyprenyl-6-methoxyphenol + Prephenate + Acceptor <=> 2-Methoxy-6-all-trans-polyprenyl-1,4-benzoquinol + Phenylpyruvate + CO2 + Reduced acceptor (R13440, EC 1.97.1.15). Catalysed by 2-(all-trans-polyprenyl)phenol 6-hydroxylase (prephenate) UbiU: HHA33_05315; 2-(all-trans-polyprenyl)phenol 6-hydroxylase (prephenate) UbiV: HHA33_05310.
Step 7: 2-Methoxy-6-all-trans-polyprenyl-1,4-benzoquinol <=> 5-Methoxy-2-methyl-3-(all-trans-polyprenyl)benzene-1,4-diol. Reaction R09737 (ubiE), as in step 7 of reaction sequence 6.
Step 8: 5-Methoxy-2-methyl-3-(all-trans-polyprenyl)benzene-1,4-diol <=> 3-Demethylubiquinol. 5-Methoxy-2-methyl-3-(all-trans-polyprenyl)benzene-1,4-diol + Prephenate + Acceptor <=> 3-Demethylubiquinol + Phenylpyruvate + CO2 + Reduced acceptor (R13441, EC 1.97.1.15). Catalysed by 2-(all-trans-polyprenyl)phenol 6-hydroxylase (prephenate) UbiU: HHA33_05315; 2-(all-trans-polyprenyl)phenol 6-hydroxylase (prephenate) UbiV: HHA33_05310.
Step 9: 3-Demethylubiquinol <=> Ubiquinol. Reaction R12657 (ubiG), as in step 9 of reaction sequence 6.

## Reaction sequence 10
Step 1: Phosphoenolpyruvate + D-Erythrose 4-phosphate <=> 2-Dehydro-3-deoxy-D-arabino-heptonate 7-phosphate. Phosphoenolpyruvate + D-Erythrose 4-phosphate + H2O <=> 2-Dehydro-3-deoxy-D-arabino-heptonate 7-phosphate + Orthophosphate (R01826, EC 2.5.1.54). Catalysed by 3-deoxy-7-phosphoheptulonate synthase: aroF (HHA33_08165), aroH (HHA33_12945), aroG (HHA33_20010).
Step 2: 2-Dehydro-3-deoxy-D-arabino-heptonate 7-phosphate <=> 3-Dehydroquinate. 2-Dehydro-3-deoxy-D-arabino-heptonate 7-phosphate <=> 3-Dehydroquinate + Orthophosphate (R03083, EC 4.2.3.4). Catalysed by 3-dehydroquinate synthase: aroB (HHA33_04235).
Step 3: 3-Dehydroquinate <=> 3-Dehydroshikimate. 3-Dehydroquinate <=> 3-Dehydroshikimate + H2O (R03084, EC 4.2.1.10). Catalysed by 3-dehydroquinate dehydratase I: HHA33_23925; 3-dehydroquinate dehydratase II: HHA33_16625.
Step 4: 3-Dehydroshikimate <=> Shikimate. Shikimate + NADP+ <=> 3-Dehydroshikimate + NADPH + H+ (R02413, EC 1.1.1.25). Catalysed by shikimate dehydrogenase: aroE (HHA33_04720).
Step 5: Shikimate <=> Shikimate 3-phosphate. ATP + Shikimate <=> ADP + Shikimate 3-phosphate (R02412, EC 2.7.1.71). Catalysed by shikimate kinase: aroK (HHA33_04230), aroL (HHA33_22430).
Step 6: Shikimate 3-phosphate <=> 5-O-(1-Carboxyvinyl)-3-phosphoshikimate. Phosphoenolpyruvate + Shikimate 3-phosphate <=> Orthophosphate + 5-O-(1-Carboxyvinyl)-3-phosphoshikimate (R03460, EC 2.5.1.19). Catalysed by 3-phosphoshikimate 1-carboxyvinyltransferase: aroA (HHA33_19095).
Step 7: 5-O-(1-Carboxyvinyl)-3-phosphoshikimate <=> Chorismate. 5-O-(1-Carboxyvinyl)-3-phosphoshikimate <=> Chorismate + Orthophosphate (R01714, EC 4.2.3.5). Catalysed by chorismate synthase: aroC (HHA33_09770).

## Reaction sequence 11
Step 1: Chorismate <=> Anthranilate. Chorismate + Ammonia <=> Anthranilate + Pyruvate + H2O (R00985, EC 4.1.3.27). Catalysed by anthranilate synthase component I: HHA33_14305; anthranilate synthase/phosphoribosyltransferase: trpD (HHA33_14300). Alternatively: Chorismate + L-Glutamine <=> Anthranilate + Pyruvate + L-Glutamate (R00986, EC 4.1.3.27). Catalysed by anthranilate synthase component I: HHA33_14305; anthranilate synthase/phosphoribosyltransferase: trpD.
Step 2: Anthranilate <=> N-(5-Phospho-D-ribosyl)anthranilate. N-(5-Phospho-D-ribosyl)anthranilate + Diphosphate <=> Anthranilate + 5-Phospho-alpha-D-ribose 1-diphosphate (R01073, EC 2.4.2.18). Catalysed by anthranilate synthase/phosphoribosyltransferase: trpD.
Step 3: N-(5-Phospho-D-ribosyl)anthranilate <=> 1-(2-Carboxyphenylamino)-1-deoxy-D-ribulose 5-phosphate (R03509, EC 5.3.1.24). Catalysed by indole-3-glycerol phosphate synthase / phosphoribosylanthranilate isomerase: trpCF (HHA33_14295).
Step 4: 1-(2-Carboxyphenylamino)-1-deoxy-D-ribulose 5-phosphate <=> Indoleglycerol phosphate. 1-(2-Carboxyphenylamino)-1-deoxy-D-ribulose 5-phosphate <=> Indoleglycerol phosphate + CO2 + H2O (R03508, EC 4.1.1.48). Catalysed by indole-3-glycerol phosphate synthase / phosphoribosylanthranilate isomerase: trpCF.
Step 5: Indoleglycerol phosphate <=> L-Tryptophan. L-Serine + Indoleglycerol phosphate <=> L-Tryptophan + D-Glyceraldehyde 3-phosphate + H2O (R02722, EC 4.2.1.20). Catalysed by tryptophan synthase alpha chain: trpA (HHA33_14285); tryptophan synthase beta chain: trpB (HHA33_14290).

## Reaction sequence 12
Step 1: Acetyl-CoA + Oxaloacetate <=> Citrate. Citrate + CoA <=> Acetyl-CoA + H2O + Oxaloacetate (R00351, EC 2.3.3.1). Catalysed by citrate synthase: HHA33_15400, HHA33_20175.
Step 2: Citrate <=> cis-Aconitate. Citrate <=> cis-Aconitate + H2O (R01325, EC 4.2.1.3). Catalysed by aconitate hydratase: acnA (HHA33_14365); aconitate hydratase 2 / 2-methylisocitrate dehydratase: acnB (HHA33_21455), acnB (HHA33_23675).
Step 3: cis-Aconitate <=> Isocitrate. Isocitrate <=> cis-Aconitate + H2O (R01900, EC 4.2.1.3). Catalysed by aconitate hydratase: acnA; aconitate hydratase 2 / 2-methylisocitrate dehydratase: acnB.
Step 4: Isocitrate <=> Glyoxylate. Isocitrate <=> Succinate + Glyoxylate (R00479, EC 4.1.3.1). Catalysed by isocitrate/methylisocitrate lyase: aceA (HHA33_00665).
Step 5: Acetyl-CoA + Glyoxylate <=> (S)-Malate. (S)-Malate + CoA <=> Acetyl-CoA + H2O + Glyoxylate (R00472, EC 2.3.3.9). Catalysed by malate synthase: aceB (HHA33_00670).
Step 6: (S)-Malate <=> Oxaloacetate. (S)-Malate + NAD+ <=> Oxaloacetate + NADH + H+ (R00342, EC 1.1.1.37). Catalysed by malate dehydrogenase: mdh (HHA33_04935).

## Reaction sequence 13
Step 1: L-Aspartate <=> 4-Phospho-L-aspartate. ATP + L-Aspartate <=> ADP + 4-Phospho-L-aspartate (R00480, EC 2.7.2.4). Catalysed by aspartate kinase: lysC (HHA33_00555), lysC (HHA33_15415); bifunctional aspartokinase / homoserine dehydrogenase 1: thrA (HHA33_24320); bifunctional aspartokinase / homoserine dehydrogenase 2: HHA33_01545.
Step 2: 4-Phospho-L-aspartate <=> L-Aspartate 4-semialdehyde. L-Aspartate 4-semialdehyde + Orthophosphate + NADP+ <=> 4-Phospho-L-aspartate + NADPH + H+ (R02291, EC 1.2.1.11). Catalysed by aspartate-semialdehyde dehydrogenase: asd (HHA33_04040).
Step 3: L-Aspartate 4-semialdehyde <=> L-Homoserine. L-Homoserine + NAD+ <=> L-Aspartate 4-semialdehyde + NADH + H+ (R01773, EC 1.1.1.3). Catalysed by bifunctional aspartokinase / homoserine dehydrogenase 1: thrA; bifunctional aspartokinase / homoserine dehydrogenase 2: HHA33_01545. Alternatively: L-Homoserine + NADP+ <=> L-Aspartate 4-semialdehyde + NADPH + H+ (R01775, EC 1.1.1.3). Catalysed by bifunctional aspartokinase / homoserine dehydrogenase 1: thrA; bifunctional aspartokinase / homoserine dehydrogenase 2: HHA33_01545.
Step 4: L-Homoserine <=> O-Phospho-L-homoserine. ATP + L-Homoserine <=> ADP + O-Phospho-L-homoserine (R01771, EC 2.7.1.39). Catalysed by homoserine kinase: thrB (HHA33_24315).
Step 5: O-Phospho-L-homoserine <=> L-Threonine. O-Phospho-L-homoserine + H2O <=> L-Threonine + Orthophosphate (R01466, EC 4.2.3.1). Catalysed by threonine synthase: thrC (HHA33_24310).

## Reaction sequence 14
Step 1: D-Glucose 1-phosphate <=> ADP-glucose. ATP + D-Glucose 1-phosphate <=> Diphosphate + ADP-glucose (R00948, EC 2.7.7.27). Catalysed by glucose-1-phosphate adenylyltransferase: glgC (HHA33_04055).
Step 2: ADP-glucose <=> Amylose. ADP-glucose + Amylose <=> ADP + Amylose (R02421, EC 2.4.1.21). Catalysed by starch synthase: glgA (HHA33_04060).
Step 3: Amylose <=> Starch (R02110, EC 2.4.1.18). Catalysed by 1,4-alpha-glucan branching enzyme: glgB (HHA33_04045).
Step 4: Starch <=> Maltodextrin. Starch + n H2O <=> (n+1) Maltodextrin (R11261, EC 3.2.1.68). Catalysed by isoamylase: glgX (HHA33_15550).
Step 5: Maltodextrin <=> 1-alpha-D-[(1->4)-alpha-D-Glucosyl](n-1)-alpha-D-glucopyranoside (R01824, EC 5.4.99.15). Catalysed by (1->4)-alpha-D-glucan 1-alpha-D-glucosylmutase: treY (HHA33_15545).
Step 6: 1-alpha-D-[(1->4)-alpha-D-Glucosyl](n-1)-alpha-D-glucopyranoside <=> alpha,alpha-Trehalose. 1-alpha-D-[(1->4)-alpha-D-Glucosyl](n-1)-alpha-D-glucopyranoside + H2O <=> alpha,alpha-Trehalose + Maltodextrin (R11256, EC 3.2.1.141). Catalysed by maltooligosyltrehalose trehalohydrolase: treZ (HHA33_15540).

## Reaction sequence 15
Step 1: L-Valine <=> 3-Methyl-2-oxobutanoic acid. Reaction R01214 (HHA33_01340), as in step 5 of reaction sequence 2.

The pathway described above: Biosynthesis of secondary metabolites - Phytobacter diazotrophicus
KEGG pathway pdz01110
Class: Pathway map
